AGORA2 Escherichia coli KTE58: Benzoate degradation
Organism: Escherichia coli KTE58
3 reactions and 2 genes.

reaction | equation | compartment | EC | gene rule | PMID
3OXCOAT: 3-oxoadipyl-CoA thiolase | Coenzyme A + 3-Oxoadipyl-CoA -> Acetyl-CoA + Succinyl-CoA | cytosol | 2.3.1.174 | - | -
BZDIOLDH: 1,2-dihydrodihydroxybenzoate dehydrogenase | cis-1,2-dihydroxycyclohexa-3,5-diene-1-carboxylate + Nicotinamide adenine dinucleotide -> Catechol + Carbon dioxide + proton + Nicotinamide adenine dinucleotide - reduced | cytosol | 1.3.1.25 | WP_000347625.1 | -
BZLFCL: benzoylformate carboxy-lyase | Benzoylformate + proton <-> Benzaldehyde + Carbon dioxide | cytosol | - | A1SO_RS0125395 | -

Genes: WP_000347625.1, A1SO_RS0125395